# Nitrogen cycle - Tolypothrix sp. PCC 7712
KEGG pathway toz01310
Organism: Tolypothrix sp. PCC 7712 (Prokaryotes > Bacteria > Cyanobacteriota > Tolypothrix)
Derived from the reference map by orthology, which does not show that the pathway is active here.
Class: Pathway map

[Assimilatory nitrate reduction, nitrate => ammonia (module M00531, complete in this genome)]
Step 1: Nitrate => Nitrite. Nitrite + H2O + 2 Oxidized ferredoxin <=> Nitrate + 2 Reduced ferredoxin (R00791, EC 1.7.7.2). Catalysed by ferredoxin-nitrate reductase: HGR01_04810.
Step 2: Nitrite => Ammonia. Ammonia + 2 H2O + 6 Oxidized ferredoxin <=> Nitrite + 6 Reduced ferredoxin + 6 H+ (R00790, EC 1.7.7.1). Catalysed by ferredoxin-nitrite reductase: HGR01_04780, cobG (HGR01_19360).

[Further reactions]
- Nitrogen => Ammonia. 16 ATP + Nitrogen + 8 Reduced ferredoxin + 8 H+ + 16 H2O <=> 16 Orthophosphate + 16 ADP + 8 Oxidized ferredoxin + 2 Ammonia + Hydrogen (R05185, EC 1.18.6.1). Catalysed by nitrogenase iron protein NifH: nifH (HGR01_26300), nifH (HGR01_28710), nifH (HGR01_28755), nifH (HGR01_29860); nitrogenase molybdenum-iron protein beta chain: nifK (HGR01_26575).
- Nitrogen => Ammonia. 12 Reduced ferredoxin + 12 H+ + Nitrogen + 40 ATP + 40 H2O <=> 12 Oxidized ferredoxin + 3 Hydrogen + 2 Ammonia + 40 ADP + 40 Orthophosphate (R12084, EC 1.18.6.2). Catalysed by vanadium-dependent nitrogenase alpha chain: vnfD (HGR01_28405), vnfD (HGR01_28740); vanadium-dependent nitrogenase beta chain: vnfK (HGR01_28410).

[Modules complete in this genome]
- Assimilatory nitrate reduction, nitrate => ammonia (M00531)
